Glyoxylate and dicarboxylate metabolism in Romboutsia nov ERR1022375
Subsystem of AGORA2 Romboutsia nov ERR1022375, a genome-scale metabolic model of Romboutsia nov ERR1022375, version 2.01. It holds 11 reactions and 7 genes.

reaction | equation | compartment | EC | gene rule | PMID
Formate Dehydrogenase | Formate + NAD+ => CO2 + NADH | cytosol | 1.2.1.2 | ERR1022375.contigs.RAST.CDS.1750 or ERR1022375.contigs.RAST.CDS.855 | -
hydroxypyruvate isomerase | 3-hydroxypyruvate <=> 2-Hydroxy-3-oxopropanoate | cytosol | 5.3.1.22 | - | -
tartronate semialdehyde reductase irreversible | 2-Hydroxy-3-oxopropanoate + H+ + NADH => D-glycerate + NAD+ | cytosol | - | ERR1022375.contigs.RAST.CDS.50 | -
tartronate semialdehyde reductase, NADP | 2-Hydroxy-3-oxopropanoate + H+ + NADPH <=> D-glycerate + NADP+ | cytosol | 1.1.1.60 | ERR1022375.contigs.RAST.CDS.50 | -
lacaldehyde reductase (S-propane-1,2-diol forming) | H+ + (S)-lactaldehyde + NADH <=> (S)-propane-1,2-diol + NAD+ | cytosol | 1.1.1.77 | ERR1022375.contigs.RAST.CDS.2651 | -
Phosphoglycolate Phosphatase | 2-phosphonatoglycolate(3-) + H2O => glycolate + phosphate | cytosol | 3.1.3.18 | ERR1022375.contigs.RAST.CDS.2602 | -
Glycolate oxidase | glycolate + O2 => glyoxylate + Hydrogen peroxide | cytosol | 1.1.3.15 | unknown gene and ERR1022375.contigs.RAST.CDS.2930 | -
Glyoxylate Oxidase | glyoxylate + H2O + NAD+ => 2 H+ + NADH + oxalate(2-) | cytosol | - | ERR1022375.contigs.RAST.CDS.3292 | -
Glycolate oxidase | glycolate + Ubiquinone-8 => glyoxylate + Ubiquinol-8 | cytosol | 1.1.3.15 | ERR1022375.contigs.RAST.CDS.2930 and unknown genes | -
Glycolate oxidase | glycolate + Menaquinone 8 => glyoxylate + Menaquinol 8 | cytosol | 1.1.3.15 | unknown gene and ERR1022375.contigs.RAST.CDS.2930 and unknown gene | -
Glycolate oxidase | 2-Demethylmenaquinone 8 + glycolate => 2-Demethylmenaquinol 8 + glyoxylate | cytosol | 1.1.3.15 | unknown gene and ERR1022375.contigs.RAST.CDS.2930 and unknown gene | -